TparvaMuguga (maureencarey/paradigm): Phospholipid Biosynthesis
Organism: an organism or community that the file does not name
11 reactions and 10 genes.
The model file names no subsystems; reactions are grouped by the subsystem or pathway that their identifiers have in BiGG, VMH, KEGG or MetaCyc, so a group may be only a fragment of its pathway.

- ATP + 0.01 Phosphatidyl 1D myo inositol yeast specific -> ADP + H+ + 0.01 Phosphatidyl 1D myo 3 inositol yeast specific in the cytoplasm. 1 phosphatidylinositol 3 kinase  yeast specific, encoded by TP02_0787-t26_1-p1 or TP04_0387-t26_1-p1.
- ATP + 0.01 Phosphatidyl 1D myo 3 inositol yeast specific -> ADP + H+ + 0.01 1 Phosphatidyl D myo inositol 3 5 bisphosphate yeast specific in the cytoplasm. Phosphatidylinositol 3 phosphate 5 kinase  yeast specfic, encoded by TP02_0200-t26_1-p1.
- H2O + 0.01 1 Phosphatidyl D myo inositol 3 5 bisphosphate yeast specific -> Phosphate + 0.01 Phosphatidyl 1D myo 3 inositol yeast specific in the cytoplasm. 1 phosphatidylinositol 3 5 bisphosphate 5 phosphatase  yeast specific, encoded by TP01_0904-t26_1-p1 or TP01_1149-t26_1-p1.
- 0.02 Decanoyl-CoA (n-C10:0CoA) + 0.06 Dodecanoyl-CoA (n-C12:0CoA) + Glycerol 3-phosphate + 0.17 Hexadecenoyl-CoA (n-C16:1CoA) + 0.09 Octadecynoyl CoA n C182CoA + 0.24 Octadecenoyl-CoA (n-C18:1CoA) + 0.27 Palmitoyl-CoA (n-C16:0CoA) + 0.05 Stearoyl-CoA (n-C18:0CoA) + 0.1 Tetradecanoyl-CoA (n-C14:0CoA) -> 0.01 1 Acyl sn glycerol 3 phosphate + CoA in the cytoplasm. Glycerol 3 phosphate acyltransferase  glycerol 3 phosphate   yeast specific, encoded by TP01_0222-t26_1-p1.
- CTP + H+ + 0.01 Phosphatidate yeast specific -> 0.01 CDPdiacylglycerol yeast specific + Diphosphate in the cytoplasm. CDP Diacylglycerol synthetase  yeast specific, encoded by TP04_0048-t26_1-p1.
- 0.01 CDPdiacylglycerol yeast specific + 0.01 Phosphatidylglycerol yeast specific -> 0.01 Cardiolipin yeast specific + CMP + H+ in the cytoplasm. Cardiolipin synthase  yeast specific  mitochondrial, encoded by TP02_0830-t26_1-p1.
- 0.02 Decanoyl-CoA (n-C10:0CoA) + 0.06 Dodecanoyl-CoA (n-C12:0CoA) + Dihydroxyacetone phosphate + 0.17 Hexadecenoyl-CoA (n-C16:1CoA) + 0.09 Octadecynoyl CoA n C182CoA + 0.24 Octadecenoyl-CoA (n-C18:1CoA) + 0.27 Palmitoyl-CoA (n-C16:0CoA) + 0.05 Stearoyl-CoA (n-C18:0CoA) + 0.1 Tetradecanoyl-CoA (n-C14:0CoA) -> 0.01 1 Acyl glycerone 3 phosphate yeast specific + CoA in the cytoplasm. Glycerol 3 phosphate acyltransferase  glycerone phosphate   yeast specific, encoded by TP01_0222-t26_1-p1.
- ATP + 0.01 Phosphatidyl 1D myo inositol yeast specific -> ADP + H+ + 0.01 Phosphatidyl 1D myo 4 inositol yeast specific in the cytoplasm. Phosphatidylinositol 4 kinase  yeast specific, encoded by TP01_0820-t26_1-p1 or TP04_0387-t26_1-p1.
- ATP + 0.01 Phosphatidyl 1D myo 4 inositol yeast specific -> ADP + H+ + 0.01 1 Phosphatidyl D myo inositol 4 5 bisphosphate yeast specific in the cytoplasm. Phosphatidylinositol 4 phosphate 5 kinase  yeast specfic, encoded by TP02_0200-t26_1-p1.
- H2O + 0.01 1 Phosphatidyl D myo inositol 4 5 bisphosphate yeast specific -> Phosphate + 0.01 Phosphatidyl 1D myo 4 inositol yeast specific in the cytoplasm. 1 phosphatidylinositol 4 5 bisphosphate 5 phosphatase  yeast specific, encoded by TP01_1149-t26_1-p1.
- H2O + 0.01 1 Phosphatidyl D myo inositol 4 5 bisphosphate yeast specific -> 0.01 1 2 Diacylglycerol yeast specific + H+ + 1D myo Inositol 1 4 5 trisphosphate in the cytoplasm. 1 phosphatidylinositol 4 5 bisphosphate phosphodiesterase  yeast specific, encoded by TP01_0775-t26_1-p1.

Genes: TP01_0904-t26_1-p1, TP01_1149-t26_1-p1, TP02_0787-t26_1-p1, TP04_0387-t26_1-p1, TP02_0200-t26_1-p1, TP01_0222-t26_1-p1, TP01_0775-t26_1-p1, TP04_0048-t26_1-p1, TP01_0820-t26_1-p1, TP02_0830-t26_1-p1